SRR9274690.asm1 (Gibbons-Lab/2021_microbiome_course_data): genome-scale metabolic model of an organism or community that the file does not name
File SRR9274690.asm1.xml.gz in the GitHub repository Gibbons-Lab/2021_microbiome_course_data.
Description: This model was built with CarveMe version 1.5.1

The model has 2256 reactions, 1454 metabolites and 546 genes. Metabolites by compartment: cytosol 998, extracellular space 237, periplasm 219.
The model file names no subsystems; reactions are grouped by the subsystem or pathway that their identifiers have in BiGG, VMH, KEGG or MetaCyc, so a group may be only a fragment of its pathway.

Subsystems (reactions, genes):
- Exchange and demand reactions: 236, 0
- Transport, Inner Membrane: 201, 98
- Transport: 168, 106
- Alternate Carbon Metabolism: 103, 76
- Cofactor and Prosthetic Group Biosynthesis: 102, 71
- Glycerophospholipid metabolism: 94, 9
- Nucleotide Salvage Pathway: 84, 45
- Transport, Outer Membrane Porin: 80, 1
- PHAs Metabolism: 73, 1
- Fatty Acid Metabolism: 66, 12
- Cell Envelope Biosynthesis: 48, 23
- Reactions with no subsystem: 47, 30
- Transport, extracellular: 45, 29
- Inorganic Ion Transport and Metabolism: 44, 36
- Amino Acid Metabolism: 40, 24
- Membrane Lipid Metabolism: 33, 4
- Arginine and proline metabolism: 31, 20
- Cholesterol degradation: 29, 2
- Purine and Pyrimidine Biosynthesis: 28, 32
- Methionine Metabolism: 28, 20
- Glycolysis / Gluconeogenesis: 24, 25
- Tyrosine, Tryptophan, and Phenylalanine Metabolism: 22, 24
- Transport, Outer Membrane: 20, 0
- Valine, leucine, and isoleucine metabolism: 20, 16
- Cofactor and Prosthetic Group Metabolism: 18, 16
- Amino acids and related molecules: 17, 10
- Threonine and Lysine Metabolism: 16, 19
- Butanoate metabolism: 15, 9
- Histidine metabolism: 15, 13
- Pentose phosphate pathway: 14, 12
- Murein Recycling: 13, 8
- Cysteine Metabolism: 13, 13
- Citric Acid Cycle: 13, 16
- Oxidative Phosphorylation: 13, 18
- Starch and sucrose metabolism: 13, 12
- Folate Metabolism: 13, 13
- Pyruvate metabolism: 12, 15
- Nucleotide Metabolism: 12, 14
- Purine metabolism: 12, 9
- ATP-driven transport: 12, 15
- Alternate Carbon and Nitrogen source, Amines and Polyamines Metabolism: 12, 1
- Glycine and Serine Metabolism: 10, 15
- Xenobiotic tolerance: 10, 1
- Carbohydrates and related molecules: 9, 5
- Polyprenyl Metabolism: 8, 3
- Metabolite Repair: 8, 1
- Nucleotides and nucleic acids: 8, 3
- Pentose and glucuronate interconversions: 7, 3
- Alanine and Aspartate Metabolism: 7, 12
- Glycine, serine and threonine metabolism: 7, 8
- Fatty acid activation: 7, 6
- Lipid Metabolism: 7, 3
- Glutamate metabolism: 7, 12
- Transport, ABC system: 6, 9
- Fructose and mannose metabolism: 6, 6
- Murein Biosynthesis: 6, 4
- Nitrogen metabolism: 6, 3
- Pyrimidine metabolism: 6, 4
- Valine, leucine and isoleucine degradation: 6, 4
- Iron uptake and metabolism: 6, 2
- Transport of unknown mechanism: 5, 0
- Redox Metabolism: 5, 5
- Folate biosynthesis: 5, 3
- Secondary transporters: 5, 3
- Fatty Acid Degradation: 4, 7
- Selenoamino acid metabolism: 4, 2
- Nucleotides: 4, 1
- Thiamine metabolism: 4, 2
- Methylglyoxal Metabolism: 4, 8
- Aromatic Compound degradation: 4, 2
- Transport, solvent extrusion: 4, 2
- Glyoxylate and dicarboxylate metabolism: 4, 4
- Glyoxylate Metabolism: 4, 3
- Sterol Biosynthesis: 4, 1
- Fatty acid synthesis: 4, 1
- Xylan Metabolism: 4, 2
- Vitamins and Cofactor Biosynthesis: 4, 1
- Anaplerotic Reactions: 4, 5
- Central Metabolism: 3, 3
- Alanine, aspartate and glutamate metabolism: 3, 2
- Lysine metabolism: 3, 4
- Amino acid metabolism: Valine, Leucine and Isoleucine biosynthesis: 3, 3
- Riboflavin metabolism: 3, 2
- Purine metabolism (De novo): 3, 4
- Tryptophan metabolism: 3, 5
- Sulfur metabolism: 3, 1
- Nicotinate and nicotinamide metabolism: 3, 2
- NAD Metabolism: 3, 2
- Phosphate and sulfur: 3, 0
- PEP-dependent transporter: 3, 2
- Galactose metabolism: 3, 2
- Carbohydrate Metabolism: 3, 1
- Cell Wall/Membrane/Envelope Metabolism: 3, 2
- Ubiquinone and other terpenoid-quinone biosynthesis: 2, 0
- Lysine biosynthesis: 2, 2
- Stickland Reaction: 2, 2
- Glycerolipid metabolism: 2, 6
- Lysine degradation: 2, 0
- Other Amino Acid Metabolism: 2, 4
- One carbon pool by folate: 2, 1
- Alternate Carbon, Ascorbate and Aldarate Metabolism: 2, 1
- Cholesterol metabolism: 2, 2
- Glucan Metabolism: 2, 2
- Calvin cycle/Pentose phosphate pathway: 2, 1
- Lipids: 2, 1
- Mannan Metabolism: 2, 0
- Terpenoid backbone biosynthesis: 2, 1
- Inositol phosphate metabolism: 2, 1
- Propanoate metabolism: 2, 2
- Mannitol Metabolism: 2, 1
- Channel-type facilitator: 2, 1
- Biomass and maintenance functions: 2, 1
- Vitamin B6 metabolism: 2, 1
- TCA cycle: 2, 3
- Gluconeogenesis: 2, 1
- Phosphonate and phosphate metabolism: 2, 1
- Inorganic polyphosphates metabolism: 2, 1
- Aminosugar metabolism: 2, 3
- Pantothenate and CoA biosynthesis: 1, 0
- Aromatic Compounds Degradation, B Ketoadipate pathway: 1, 0
- Benzoate degradation: 1, 0
- Urea cycle and metabolism of amino groups: 1, 1
- Aromatic Acid Breakdown: 1, 1
- Aminosugars metabolism: 1, 1
- Alternate Carbon, Butanediol Metabolism: 1, 1
- Pyruvate Met: 1, 1
- aminophosphonate metabolism: 1, 0
- Coenzymes and prosthetic groups: 1, 1
- Amino acid metabolism: Cysteine and Methionine metabolism: 1, 1
- IMP Biosynthesis: 1, 2
- Ubiquinone Biosynthesis: 1, 0
- Phenylalanine, tyrosine and tryptophan biosynthesis: 1, 2
- beta-Alanine metabolism: 1, 1
- Cofactor and Prosthetic Group Biosynthesis, Pantothenate and CoA Biosynthesis: 1, 1
- Alternate Carbon and Nitrogen source, Dipeptide Metabolism: 1, 1
- Cell Envelope Biosynthesis, Cellulose Metabolism: 1, 1
- Other function: 1, 1
- Carbon metabolism: 1, 0
- Alternate Carbon and Nitrogen source, Ectoine Metabolism: 1, 1
- Alternate Carbon and Nitrogen source, D Amino acids Metabolism: 1, 0
- Pyrimidine catabolism: 1, 2
- Methionine Salvage: 1, 0
- Membrane bioenergetics: 1, 0
- Energy Production and Conversion: 1, 1
- Glutathione metabolism: 1, 1
- Hydrogen production: 1, 0
- Phenylacetyl-CoA pathway: 1, 1
- Sulfite metabolism: 1, 0
- Aromatic Compounds Degradation, Toluene Pathway: 1, 0
- Citrate cycle (TCA cycle): 1, 1
- Fatty acid elongation: 1, 1
- L-alpha-aminoadipic acid (L-AAA) biosynthesis: 1, 0
- Laminarine Metabolism: 1, 2
- Other: 1, 0
- NO3 transport: 1, 0
- Nitrite metabolism: 1, 1
- ORN transport: 1, 1
- Phenylalanine metabolism: 1, 0
- Aromatic Compounds Degradation, Phenylacetyl CoA Catabolom: 1, 0
- Pyruvate metabolism/TCA Reactions: 1, 1
- Translation: 1, 2
- Raffinose Metabolism: 1, 1
- Alternate Carbon source: 1, 1
- Oxidoreduction of electron transfer metabolites: 1, 1
- MAL transport: 1, 0
- Thiamin Biosynthesis: 1, 1
- Peptidoglycan Metabolism: 1, 1

Biomass reaction Biomass reaction: 0.000223 10-Formyltetrahydrofolate + 0.513689 L-Alanine + 0.000223 S-Adenosyl-L-methionine + 0.295792 L-Arginine + 0.241055 L-Asparagine + 0.241055 L-Aspartate + 54.1248 ATP + 0.005205 Calcium + 0.005205 Chloride + 0.000576 Coenzyme A + 0.0001 Co2+ + 0.133508 CTP + 0.000709 Copper + 0.09158 L-Cysteine + 0.026166 DATP + 0.027017 DCTP + 0.027017 DGTP + 0.026166 DTTP + 0.000223 Flavin adenine dinucleotide oxidized + 0.006715 Fe2+ + 0.007808 Iron (Fe3+) + 0.26316 L-Glutamine + 0.26316 L-Glutamate + 0.612638 Glycine + 0.215096 GTP + 48.6015 H2O + 0.094738 L-Histidine + 0.290529 L-Isoleucine + 0.195193 Potassium + 0.450531 L-Leucine + 0.343161 L-Lysine + 0.153686 L-Methionine + 0.008675 Magnesium + 0.000223 5,10-Methylenetetrahydrofolate + 0.000691 Manganese + 0.0001 Menaquinol 8 + 0.001831 Nicotinamide adenine dinucleotide + 0.000447 Nicotinamide adenine dinucleotide phosphate + 0.185265 L-Phenylalanine + 0.221055 L-Proline + 0.000223 Pyridoxal 5'-phosphate + 0.000223 Riboflavin C17H20N4O6 + 0.215792 L-Serine + 0.004338 Sulfate + 0.000223 5,6,7,8-Tetrahydrofolate + 0.000223 Thiamine diphosphate + 0.253687 L-Threonine + 0.056843 L-Tryptophan + 0.137896 L-Tyrosine + 0.1 Undecaprenyl-diphospho-N-acetylmuramoyl-(N-acetylglucosamine)-L-ala-D-glu-meso-2,6-diaminopimeloyl-D-ala-D-ala + 0.144104 UTP + 0.423162 L-Valine + 0.000341 Zinc => 53.95 ADP + 53.95 H+ + 53.9457 Phosphate + 0.773903 Diphosphate